Glyoxylate Metabolism in Escherichia coli str. K-12 substr. MG1655
Subsystem of succinateanerobicNO3 (SBRG/MetPath), a genome-scale metabolic model of Escherichia coli str. K-12 substr. MG1655. It holds 4 reactions and 4 genes.

1. Glyoxalate carboligase, EC 4.1.1.47
   2 Glyoxylate + H+ -> 2-Hydroxy-3-oxopropanoate + CO2  (cytosol)
   Genes: gcl

2. Glycerate kinase, EC 2.7.1.31
   ATP + (R)-Glycerate -> 3-Phospho-D-glycerate + ADP + H+  (cytosol)
   Genes: glxK

3. Glycolate dehydrogenase (NAD), EC 1.1.1.26, 1.1.1.29, 1.1.1.79
   Glyoxylate + H+ + NADH -> Glycolate + NAD+  (cytosol)
   Genes: ghrB or ghrA

4. Glycolate dehydrogenase (NADP), EC 1.1.1.79
   Glyoxylate + H+ + NADPH -> Glycolate + NADP+  (cytosol)
   Genes: ghrA or ghrB